Biosynthesis of cofactors - Debaryomyces hansenii
KEGG pathway dha01240
Organism: Debaryomyces hansenii (Eukaryotes > Fungi > Ascomycetes > Pichiomycetes)
Genes are placed on KEGG's reference pathway by orthology. The organism may not use every step.
Class: Pathway map

[Riboflavin biosynthesis, fungi, GTP => riboflavin/FMN/FAD (module M00911, complete in this genome)]
Step 1: GTP => 2,5-Diamino-6-(5-phospho-D-ribosylamino)pyrimidin-4(3H)-one. GTP + 4 H2O <=> Formate + 2,5-Diamino-6-(5-phospho-D-ribosylamino)pyrimidin-4(3H)-one + 2 Orthophosphate (R00425, EC 3.5.4.25). Catalysed by GTP cyclohydrolase II: DEHA2A12870g.
Step 2: 2,5-Diamino-6-(5-phospho-D-ribosylamino)pyrimidin-4(3H)-one => 2,5-Diamino-6-(5-phospho-D-ribitylamino)pyrimidin-4(3H)-one. 2,5-Diamino-6-(5-phospho-D-ribosylamino)pyrimidin-4(3H)-one + NADH + H+ <=> 2,5-Diamino-6-(5-phospho-D-ribitylamino)pyrimidin-4(3H)-one + NAD+ (R09375, EC 1.1.1.302). Catalysed by 2,5-diamino-6-(ribosylamino)-4(3H)-pyrimidinone 5'-phosphate reductase: DEHA2G10010g. Alternatively: 2,5-Diamino-6-(5-phospho-D-ribosylamino)pyrimidin-4(3H)-one + NADPH + H+ <=> 2,5-Diamino-6-(5-phospho-D-ribitylamino)pyrimidin-4(3H)-one + NADP+ (R09376, EC 1.1.1.302). Catalysed by 2,5-diamino-6-(ribosylamino)-4(3H)-pyrimidinone 5'-phosphate reductase: DEHA2G10010g.
Step 3: 2,5-Diamino-6-(5-phospho-D-ribitylamino)pyrimidin-4(3H)-one => 5-Amino-6-(5'-phospho-D-ribitylamino)uracil. 2,5-Diamino-6-(5-phospho-D-ribitylamino)pyrimidin-4(3H)-one + H2O <=> 5-Amino-6-(5'-phospho-D-ribitylamino)uracil + Ammonia (R09377). Catalysed by tRNA pseudouridine32 synthase / 2,5-diamino-6-(5-phospho-D-ribitylamino)-pyrimidin-4(3H)-one deaminase: DEHA2E11374g.
Step 4: 5-Amino-6-(5'-phospho-D-ribitylamino)uracil => 5-Amino-6-(1-D-ribitylamino)uracil. Reaction R07280. No gene is listed for this step.
Step 5: New starting compound: D-Ribulose 5-phosphate => L-3,4-Dihydroxybutan-2-one 4-phosphate. D-Ribulose 5-phosphate <=> L-3,4-Dihydroxybutan-2-one 4-phosphate + Formate (R07281, EC 4.1.99.12). Catalysed by 3,4-dihydroxy 2-butanone 4-phosphate synthase: DEHA2G09504g.
Step 6: 5-Amino-6-(1-D-ribitylamino)uracil + L-3,4-Dihydroxybutan-2-one 4-phosphate => 6,7-Dimethyl-8-(D-ribityl)lumazine. 5-Amino-6-(1-D-ribitylamino)uracil + L-3,4-Dihydroxybutan-2-one 4-phosphate <=> 6,7-Dimethyl-8-(D-ribityl)lumazine + 2 H2O + Orthophosphate (R04457, EC 2.5.1.78). Catalysed by 6,7-dimethyl-8-ribityllumazine synthase: DEHA2D04180g.
Step 7: 6,7-Dimethyl-8-(D-ribityl)lumazine => Riboflavin. 2 6,7-Dimethyl-8-(D-ribityl)lumazine <=> Riboflavin + 5-Amino-6-(1-D-ribitylamino)uracil (R00066, EC 2.5.1.9). Catalysed by riboflavin synthase: DEHA2D13926g.
Step 8: Riboflavin => FMN. ATP + Riboflavin <=> ADP + FMN (R00549, EC 2.7.1.26). Catalysed by riboflavin kinase: DEHA2F19910g.
Step 9: FMN => FAD. ATP + FMN <=> Diphosphate + FAD (R00161, EC 2.7.7.2). Catalysed by FAD synthetase: DEHA2E13662g.

[NAD biosynthesis, tryptophan => quinolinate => NAD (module M00912, complete in this genome)]
Step 1: L-Tryptophan => L-Formylkynurenine. L-Tryptophan + Oxygen <=> L-Formylkynurenine (R00678, EC 1.13.11.52). Catalysed by indoleamine 2,3-dioxygenase: DEHA2G12188g.
Step 2: L-Formylkynurenine => L-Kynurenine. L-Formylkynurenine + H2O <=> Formate + L-Kynurenine (R01959, EC 3.5.1.9). Catalysed by kynurenine formamidase: DEHA2D04422g.
Step 3: L-Kynurenine => 3-Hydroxy-L-kynurenine. L-Kynurenine + Oxygen + NADPH + H+ <=> 3-Hydroxy-L-kynurenine + NADP+ + H2O (R01960, EC 1.14.13.9). Catalysed by kynurenine 3-monooxygenase: DEHA2C05984g.
Step 4: 3-Hydroxy-L-kynurenine => 3-Hydroxyanthranilate. 3-Hydroxy-L-kynurenine + H2O <=> 3-Hydroxyanthranilate + L-Alanine (R02668, EC 3.7.1.3). Catalysed by kynureninase: DEHA2G14080g.
Step 5: 3-Hydroxyanthranilate => 2-Amino-3-carboxymuconate semialdehyde. 3-Hydroxyanthranilate + Oxygen <=> 2-Amino-3-carboxymuconate semialdehyde (R02665, EC 1.13.11.6). Catalysed by 3-hydroxyanthranilate 3,4-dioxygenase: DEHA2G23034g.
Step 6: 2-Amino-3-carboxymuconate semialdehyde => Quinolinate. Quinolinate + H2O <=> 2-Amino-3-carboxymuconate semialdehyde (R04293). Non-enzymatic.
Step 7: Quinolinate => Nicotinate D-ribonucleotide. Nicotinate D-ribonucleotide + Diphosphate + CO2 <=> Quinolinate + 5-Phospho-alpha-D-ribose 1-diphosphate (R03348, EC 2.4.2.19). Catalysed by nicotinate-nucleotide pyrophosphorylase (carboxylating): DEHA2F26378g.
Step 8: Nicotinate D-ribonucleotide => Deamino-NAD+. ATP + Nicotinate D-ribonucleotide <=> Diphosphate + Deamino-NAD+ (R03005, EC 2.7.7.1, 2.7.7.18). Catalysed by nicotinamide mononucleotide adenylyltransferase: DEHA2C11704g.
Step 9: Deamino-NAD+ => NAD+. ATP + Deamino-NAD+ + L-Glutamine + H2O <=> AMP + Diphosphate + NAD+ + L-Glutamate (R00257, EC 6.3.5.1). Catalysed by NAD+ synthase (glutamine-hydrolysing): DEHA2A01540g.

[Ubiquinone biosynthesis, eukaryotes, 4-hydroxybenzoate + polyprenyl-PP => ubiquinone (module M00128, complete in this genome)]
Step 1: 4-Hydroxybenzoate + all-trans-Polyprenyl diphosphate => 4-Hydroxy-3-polyprenylbenzoate. all-trans-Polyprenyl diphosphate + 4-Hydroxybenzoate <=> 4-Hydroxy-3-polyprenylbenzoate + Diphosphate (R05000, EC 2.5.1.39). Catalysed by 4-hydroxybenzoate polyprenyltransferase: DEHA2A13794g.
Step 2: 4-Hydroxy-3-polyprenylbenzoate => 3,4-Dihydroxy-5-polyprenylbenzoate. 4-Hydroxy-3-polyprenylbenzoate + 2 Reduced [2Fe-2S] ferredoxin + Oxygen + 2 H+ <=> 3,4-Dihydroxy-5-polyprenylbenzoate + 2 Oxidized [2Fe-2S] ferredoxin + H2O (R08770, EC 1.14.15.45). Catalysed by 4-hydroxy-3-polyprenylbenzoate 5-hydroxylase / 2-methoxy-6-polyprenylphenol 4-hydroxylase: DEHA2E14740g.
Step 3: 3,4-Dihydroxy-5-polyprenylbenzoate => 3-Methoxy-4-hydroxy-5-polyprenylbenzoate. 3,4-Dihydroxy-5-polyprenylbenzoate + S-Adenosyl-L-methionine <=> 3-Methoxy-4-hydroxy-5-polyprenylbenzoate + S-Adenosyl-L-homocysteine (R08771, EC 2.1.1.114). Catalysed by polyprenyldihydroxybenzoate methyltransferase / 3-demethylubiquinol 3-O-methyltransferase: DEHA2F12100g.
Step 4: 3-Methoxy-4-hydroxy-5-polyprenylbenzoate => 2-Polyprenyl-6-methoxyphenol. 3-Methoxy-4-hydroxy-5-polyprenylbenzoate <=> 2-Polyprenyl-6-methoxyphenol + CO2 (R08772, EC 4.1.1.130). Catalysed by 4-hydroxy-3-methoxy-5-polyprenylbenzoate decarboxylase: DEHA2G15796g.
Step 5: 2-Polyprenyl-6-methoxyphenol => 2-Methoxy-6-all-trans-polyprenyl-1,4-benzoquinol. 2-Polyprenyl-6-methoxyphenol + 2 Reduced [2Fe-2S] ferredoxin + Oxygen + 2 H+ <=> 2-Methoxy-6-all-trans-polyprenyl-1,4-benzoquinol + 2 Oxidized [2Fe-2S] ferredoxin + H2O (R13426, EC 1.14.15.46). Catalysed by 4-hydroxy-3-polyprenylbenzoate 5-hydroxylase / 2-methoxy-6-polyprenylphenol 4-hydroxylase: DEHA2E14740g.
Step 6: 2-Methoxy-6-all-trans-polyprenyl-1,4-benzoquinol => 5-Methoxy-2-methyl-3-(all-trans-polyprenyl)benzene-1,4-diol. S-Adenosyl-L-methionine + 2-Methoxy-6-all-trans-polyprenyl-1,4-benzoquinol <=> S-Adenosyl-L-homocysteine + 5-Methoxy-2-methyl-3-(all-trans-polyprenyl)benzene-1,4-diol (R09737, EC 2.1.1.201). Catalysed by 2-methoxy-6-polyprenyl-1,4-benzoquinol methylase: DEHA2D11022g.
Step 7: 5-Methoxy-2-methyl-3-(all-trans-polyprenyl)benzene-1,4-diol => 2-Polyprenyl-3-methyl-6-methoxy-1,4-benzoquinone. Reaction R13456. No gene is listed for this step.
Step 8: 2-Polyprenyl-3-methyl-6-methoxy-1,4-benzoquinone => 2-Polyprenyl-3-methyl-5-hydroxy-6-methoxy-1,4-benzoquinone. 2-Polyprenyl-3-methyl-6-methoxy-1,4-benzoquinone + NADH + Oxygen <=> 2-Polyprenyl-3-methyl-5-hydroxy-6-methoxy-1,4-benzoquinone + NAD+ + H2O (R13408, EC 1.14.13.253). Catalysed by 3-demethoxyubiquinone 3-hydroxylase (NADH): DEHA2E15114g.
Step 9: 2-Polyprenyl-3-methyl-5-hydroxy-6-methoxy-1,4-benzoquinone => Ubiquinone. 2-Polyprenyl-3-methyl-5-hydroxy-6-methoxy-1,4-benzoquinone + S-Adenosyl-L-methionine <=> Ubiquinone + S-Adenosyl-L-homocysteine (R08781, EC 2.1.1.64). Catalysed by polyprenyldihydroxybenzoate methyltransferase / 3-demethylubiquinol 3-O-methyltransferase: DEHA2F12100g.

[De novo pyrimidine biosynthesis, glutamine (+ PRPP) => UMP (module M00051, complete in this genome)]
Step 1: L-Glutamine => Carbamoyl phosphate. 2 ATP + L-Glutamine + HCO3- + H2O <=> 2 ADP + Orthophosphate + L-Glutamate + Carbamoyl phosphate (R00575, EC 6.3.5.5). Catalysed by carbamoyl-phosphate synthase large subunit: DEHA2C05412g; carbamoyl-phosphate synthase small subunit: DEHA2G02618g; carbamoyl-phosphate synthase / aspartate carbamoyltransferase: DEHA2A10384g.
Step 2: Carbamoyl phosphate => N-Carbamoyl-L-aspartate. Carbamoyl phosphate + L-Aspartate <=> Orthophosphate + N-Carbamoyl-L-aspartate (R01397, EC 2.1.3.2). Catalysed by carbamoyl-phosphate synthase / aspartate carbamoyltransferase: DEHA2A10384g.
Step 3: N-Carbamoyl-L-aspartate => (S)-Dihydroorotate. (S)-Dihydroorotate + H2O <=> N-Carbamoyl-L-aspartate (R01993, EC 3.5.2.3). Catalysed by dihydroorotase: DEHA2D10780g.
Step 4: (S)-Dihydroorotate => Orotate. (S)-Dihydroorotate + Quinone <=> Orotate + Hydroquinone (R01868, EC 1.3.5.2). Catalysed by dihydroorotate dehydrogenase: DEHA2B10560g.
Step 5: Orotate + 5-Phospho-alpha-D-ribose 1-diphosphate => Orotidine 5'-phosphate. Orotidine 5'-phosphate + Diphosphate <=> Orotate + 5-Phospho-alpha-D-ribose 1-diphosphate (R01870, EC 2.4.2.10). Catalysed by orotate phosphoribosyltransferase: DEHA2F07348g.
Step 6: Orotidine 5'-phosphate => UMP. Orotidine 5'-phosphate <=> UMP + CO2 (R00965, EC 4.1.1.23). Catalysed by orotidine-5'-phosphate decarboxylase: DEHA2A11968g.

[Thiamine biosynthesis, pyridoxal-5P => TMP/thiamine/TPP (module M00898, complete in this genome)]
Step 1: Glycine + NAD+ => ADP-5-ethyl-4-methylthiazole-2-carboxylate. NAD+ + Glycine + [Protein]-L-cysteine <=> ADP-5-ethyl-4-methylthiazole-2-carboxylate + Nicotinamide + [Protein]-dehydroalanine + 3 H2O (R10685, EC 2.4.2.60). Catalysed by cysteine-dependent adenosine diphosphate thiazole synthase: DEHA2F16654g.
Step 2: ADP-5-ethyl-4-methylthiazole-2-carboxylate => 2-(2-Carboxy-4-methylthiazol-5-yl)ethyl phosphate. Reaction R10711. No gene is listed for this step.
Step 3: New starting compound: Pyridoxal phosphate => 4-Amino-2-methyl-5-(phosphooxymethyl)pyrimidine. Pyridoxal phosphate + L-Histidine <=> 4-Amino-2-methyl-5-(phosphooxymethyl)pyrimidine (R10686). Catalysed by pyrimidine precursor biosynthesis enzyme: DEHA2A02420g.
Step 4: 4-Amino-2-methyl-5-(phosphooxymethyl)pyrimidine => 4-Amino-5-hydroxymethyl-2-methylpyrimidine diphosphate. ATP + 4-Amino-2-methyl-5-(phosphooxymethyl)pyrimidine <=> ADP + 4-Amino-5-hydroxymethyl-2-methylpyrimidine diphosphate (R04509, EC 2.7.4.7). Catalysed by hydroxymethylpyrimidine/phosphomethylpyrimidine kinase / thiaminase: DEHA2E20878g.
Step 5: 4-Amino-5-hydroxymethyl-2-methylpyrimidine diphosphate + 2-(2-Carboxy-4-methylthiazol-5-yl)ethyl phosphate => Thiamin monophosphate. 4-Amino-5-hydroxymethyl-2-methylpyrimidine diphosphate + 2-(2-Carboxy-4-methylthiazol-5-yl)ethyl phosphate <=> Thiamin monophosphate + Diphosphate + CO2 (R10712, EC 2.5.1.3). Catalysed by thiamine-phosphate diphosphorylase / hydroxyethylthiazole kinase: DEHA2G01166g.
Step 6: Thiamin monophosphate => Thiamine. Thiamin monophosphate + H2O <=> Thiamine + Orthophosphate (R02135, EC 3.1.3.1). Catalysed by alkaline phosphatase: DEHA2B14718g, DEHA2F00462g.
Step 7: Thiamine => Thiamin diphosphate. ATP + Thiamine <=> AMP + Thiamin diphosphate (R00619, EC 2.7.6.2). Catalysed by thiamine pyrophosphokinase: DEHA2G07788g.

[Adenine ribonucleotide biosynthesis, IMP => ADP,ATP (module M00049, complete in this genome)]
Step 1: IMP => N6-(1,2-Dicarboxyethyl)-AMP. GTP + IMP + L-Aspartate <=> GDP + Orthophosphate + N6-(1,2-Dicarboxyethyl)-AMP (R01135, EC 6.3.4.4). Catalysed by adenylosuccinate synthase: DEHA2C10846g.
Step 2: N6-(1,2-Dicarboxyethyl)-AMP => AMP. N6-(1,2-Dicarboxyethyl)-AMP <=> Fumarate + AMP (R01083, EC 4.3.2.2). Catalysed by adenylosuccinate lyase: DEHA2F13332g.
Step 3: AMP => ADP. ATP + AMP <=> 2 ADP (R00127, EC 2.7.4.3). Catalysed by adenylate kinase: DEHA2F11924g; adenylate kinase: DEHA2G07260g. Alternatively: Nucleoside triphosphate + AMP <=> NDP + ADP (R00333, EC 2.7.4.10). Catalysed by nucleoside-triphosphate--adenylate kinase: DEHA2G12078g.
Step 4: ADP => ATP. ATP + NDP <=> ADP + Nucleoside triphosphate (R00331, EC 2.7.4.6). Catalysed by nucleoside-diphosphate kinase: DEHA2F12980g.

[Pyrimidine ribonucleotide biosynthesis, UMP => UDP/UTP,CDP/CTP (module M00052, complete in this genome)]
Step 1: UMP <=> UDP. ATP + UMP <=> ADP + UDP (R00158, EC 2.7.4.14). Catalysed by UMP-CMP kinase: DEHA2D13486g.
Step 2: UDP <=> UTP. ATP + UDP <=> ADP + UTP (R00156, EC 2.7.4.6). Catalysed by nucleoside-diphosphate kinase: DEHA2F12980g.
Step 3: UTP => CTP. ATP + UTP + Ammonia <=> ADP + Orthophosphate + CTP (R00571, EC 6.3.4.2). Catalysed by CTP synthase: DEHA2G24574g. Alternatively: ATP + UTP + L-Glutamine + H2O <=> ADP + Orthophosphate + CTP + L-Glutamate (R00573, EC 6.3.4.2). Catalysed by CTP synthase: DEHA2G24574g.
Step 4: CTP <=> CDP. ATP + CDP <=> ADP + CTP (R00570, EC 2.7.4.6). Catalysed by nucleoside-diphosphate kinase: DEHA2F12980g.

[Coenzyme A biosynthesis, pantothenate => CoA (module M00120, complete in this genome)]
Step 1: Pantothenate => D-4'-Phosphopantothenate. ATP + Pantothenate <=> ADP + D-4'-Phosphopantothenate (R03018, EC 2.7.1.33). Catalysed by type II pantothenate kinase: DEHA2B03960g.
Step 2: D-4'-Phosphopantothenate => (R)-4'-Phosphopantothenoyl-L-cysteine. ATP + D-4'-Phosphopantothenate + L-Cysteine <=> AMP + Diphosphate + (R)-4'-Phosphopantothenoyl-L-cysteine (R04230, EC 6.3.2.51). Catalysed by phosphopantothenate---cysteine ligase (ATP): DEHA2A09922g.
Step 3: (R)-4'-Phosphopantothenoyl-L-cysteine => Pantetheine 4'-phosphate. (R)-4'-Phosphopantothenoyl-L-cysteine <=> Pantetheine 4'-phosphate + CO2 (R03269, EC 4.1.1.36). Catalysed by phosphopantothenoylcysteine decarboxylase: DEHA2E17292g, DEHA2G09394g.
Step 4: Pantetheine 4'-phosphate => Dephospho-CoA. ATP + Pantetheine 4'-phosphate <=> Diphosphate + Dephospho-CoA (R03035, EC 2.7.7.3). Catalysed by pantetheine-phosphate adenylyltransferase: DEHA2C12914g.
Step 5: Dephospho-CoA => CoA. ATP + Dephospho-CoA <=> ADP + CoA (R00130, EC 2.7.1.24). Catalysed by dephospho-CoA kinase: DEHA2G13310g.

[Pantothenate biosynthesis, 2-oxoisovalerate/spermine => pantothenate (module M00913, complete in this genome)]
Step 1: 3-Methyl-2-oxobutanoic acid => 2-Dehydropantoate. 5,10-Methylenetetrahydrofolate + 3-Methyl-2-oxobutanoic acid + H2O <=> Tetrahydrofolate + 2-Dehydropantoate (R01226, EC 2.1.2.11). Catalysed by 3-methyl-2-oxobutanoate hydroxymethyltransferase: DEHA2G09152g.
Step 2: 2-Dehydropantoate => (R)-Pantoate. (R)-Pantoate + NADP+ <=> 2-Dehydropantoate + NADPH + H+ (R02472, EC 1.1.1.169). Catalysed by 2-dehydropantoate 2-reductase: DEHA2G13332g.
Step 3: New starting compound: Spermine => 3-Aminopropanal. Spermine + Oxygen + H2O <=> Spermidine + 3-Aminopropanal + Hydrogen peroxide (R09076, EC 1.5.3.17). Catalysed by polyamine oxidase: DEHA2A02552g.
Step 4: 3-Aminopropanal => beta-Alanine. 3-Aminopropanal + NAD+ + H2O <=> beta-Alanine + NADH + H+ (R00904, EC 1.2.1.3). Catalysed by aldehyde dehydrogenase (NAD+): DEHA2C01562g, DEHA2F00792g, DEHA2G03740g, DEHA2G09372g, DEHA2G22572g.
Step 5: (R)-Pantoate + beta-Alanine => Pantothenate. ATP + (R)-Pantoate + beta-Alanine <=> AMP + Diphosphate + Pantothenate (R02473, EC 6.3.2.1). Catalysed by pantoate--beta-alanine ligase: DEHA2E09262g.

[C1-unit interconversion, eukaryotes (module M00141, complete in this genome)]
Step 1: Tetrahydrofolate => 5,10-Methylenetetrahydrofolate. 5,10-Methylenetetrahydrofolate + Glycine + H2O <=> Tetrahydrofolate + L-Serine (R00945, EC 2.1.2.1). Catalysed by glycine hydroxymethyltransferase: DEHA2E06600g.
Step 2: 5,10-Methylenetetrahydrofolate <=> 5,10-Methenyltetrahydrofolate. 5,10-Methylenetetrahydrofolate + NADP+ <=> 5,10-Methenyltetrahydrofolate + NADPH (R01220, EC 1.5.1.5). Catalysed by methylenetetrahydrofolate dehydrogenase (NADP+) / methenyltetrahydrofolate cyclohydrolase / formyltetrahydrofolate synthetase: DEHA2E18414g, DEHA2G23650g.
Step 3: 5,10-Methenyltetrahydrofolate <=> 10-Formyltetrahydrofolate. 5,10-Methenyltetrahydrofolate + H2O <=> 10-Formyltetrahydrofolate + H+ (R01655, EC 3.5.4.9). Catalysed by methylenetetrahydrofolate dehydrogenase (NADP+) / methenyltetrahydrofolate cyclohydrolase / formyltetrahydrofolate synthetase: DEHA2E18414g, DEHA2G23650g.
Step 4: 10-Formyltetrahydrofolate => Tetrahydrofolate. Tetrahydrofolate + Formate + ATP <=> ADP + Orthophosphate + 10-Formyltetrahydrofolate (R00943, EC 6.3.4.3). Catalysed by methylenetetrahydrofolate dehydrogenase (NADP+) / methenyltetrahydrofolate cyclohydrolase / formyltetrahydrofolate synthetase: DEHA2E18414g, DEHA2G23650g.

[Lipoic acid biosynthesis, eukaryotes, octanoyl-ACP => dihydrolipoyl-H (module M00882, complete in this genome)]
Step 1: Octanoyl-[acp] => [Glycine cleavage system H]-N6-octanoyl-L-lysine. Octanoyl-[acp] + Glycine cleavage system H <=> [Glycine cleavage system H]-N6-octanoyl-L-lysine + Acyl-carrier protein (R12428, EC 2.3.1.181). Catalysed by lipoyl(octanoyl) transferase 2: DEHA2G15862g.
Step 2: [Glycine cleavage system H]-N6-octanoyl-L-lysine => Dihydrolipoylprotein. [Glycine cleavage system H]-N6-octanoyl-L-lysine + [Fe-S] cluster scaffold protein carrying a [4Fe-4S]2+ cluster + 2 S-Adenosyl-L-methionine + 2 Reduced [2Fe-2S] ferredoxin + 8 H+ <=> Dihydrolipoylprotein + [Fe-S] cluster scaffold protein + 2 Hydrogen sulfide + 4 Fe2+ + 2 L-Methionine + 2 5'-Deoxyadenosine + 2 Oxidized [2Fe-2S] ferredoxin (R12424, EC 2.8.1.8). Catalysed by lipoyl synthase: DEHA2G18854g.

[Lipoic acid biosynthesis, octanoyl-CoA => dihydrolipoyl-E2 (module M00884, complete in this genome)]
Step 1: Octanoyl-CoA => [Lipoyl-carrier protein E2]-N6-octanoyl-L-lysine. Octanoyl-CoA + Lipoyl-carrier protein E2 <=> [Lipoyl-carrier protein E2]-N6-octanoyl-L-lysine + CoA (R12431, EC 2.3.1.-). Catalysed by octanoyl-CoA:protein transferase: DEHA2A06182g.
Step 2: [Lipoyl-carrier protein E2]-N6-octanoyl-L-lysine => Enzyme N6-(dihydrolipoyl)lysine. [Lipoyl-carrier protein E2]-N6-octanoyl-L-lysine + [Fe-S] cluster scaffold protein carrying a [4Fe-4S]2+ cluster + 2 S-Adenosyl-L-methionine + 2 Reduced [2Fe-2S] ferredoxin + 8 H+ <=> Enzyme N6-(dihydrolipoyl)lysine + [Fe-S] cluster scaffold protein + 2 Hydrogen sulfide + 4 Fe2+ + 2 L-Methionine + 2 5'-Deoxyadenosine + 2 Oxidized [2Fe-2S] ferredoxin (R12423, EC 2.8.1.8). Catalysed by lipoyl synthase: DEHA2G18854g.

[Tetrahydrofolate biosynthesis, GTP => THF (module M00126, partly present)]
Step 1: GTP => Formamidopyrimidine nucleoside triphosphate. GTP + H2O <=> Formamidopyrimidine nucleoside triphosphate (R00428, EC 3.5.4.16). Catalysed by GTP cyclohydrolase IA: DEHA2G20306g.
Step 2: Formamidopyrimidine nucleoside triphosphate => 2,5-Diaminopyrimidine nucleoside triphosphate. Formamidopyrimidine nucleoside triphosphate + H2O <=> 2,5-Diaminopyrimidine nucleoside triphosphate + Formate (R05046, EC 3.5.4.16). Catalysed by GTP cyclohydrolase IA: DEHA2G20306g.
Step 3: 2,5-Diaminopyrimidine nucleoside triphosphate <=> 2,5-Diamino-6-(5'-triphosphoryl-3',4'-trihydroxy-2'-oxopentyl)-amino-4-oxopyrimidine (R05048, EC 3.5.4.16). Catalysed by GTP cyclohydrolase IA: DEHA2G20306g.
Step 4: 2,5-Diamino-6-(5'-triphosphoryl-3',4'-trihydroxy-2'-oxopentyl)-amino-4-oxopyrimidine => 7,8-Dihydroneopterin 3'-triphosphate. 7,8-Dihydroneopterin 3'-triphosphate + H2O <=> 2,5-Diamino-6-(5'-triphosphoryl-3',4'-trihydroxy-2'-oxopentyl)-amino-4-oxopyrimidine (R04639, EC 3.5.4.16). Catalysed by GTP cyclohydrolase IA: DEHA2G20306g.
Step 5: 7,8-Dihydroneopterin 3'-triphosphate => Dihydroneopterin phosphate. Reaction R04638. No gene is listed for this step.
Step 6: Dihydroneopterin phosphate => 7,8-Dihydroneopterin. Reaction R04621. No gene is listed for this step.
Alternative to steps 5-6: 7,8-Dihydroneopterin 3'-triphosphate => 7,8-Dihydroneopterin. 7,8-Dihydroneopterin 3'-triphosphate + 3 H2O <=> 7,8-Dihydroneopterin + 3 Orthophosphate (R04620, EC 3.1.3.1). Catalysed by alkaline phosphatase: DEHA2B14718g, DEHA2F00462g.
Step 7: 7,8-Dihydroneopterin => 6-(Hydroxymethyl)-7,8-dihydropterin. 7,8-Dihydroneopterin <=> Glycolaldehyde + 6-(Hydroxymethyl)-7,8-dihydropterin (R03504, EC 4.1.2.25). Catalysed by dihydroneopterin aldolase / 2-amino-4-hydroxy-6-hydroxymethyldihydropteridine diphosphokinase / dihydropteroate synthase: DEHA2E11704g.
Step 8: 6-(Hydroxymethyl)-7,8-dihydropterin => 6-Hydroxymethyl-7,8-dihydropterin diphosphate. ATP + 6-(Hydroxymethyl)-7,8-dihydropterin <=> AMP + 6-Hydroxymethyl-7,8-dihydropterin diphosphate (R03503, EC 2.7.6.3). Catalysed by dihydroneopterin aldolase / 2-amino-4-hydroxy-6-hydroxymethyldihydropteridine diphosphokinase / dihydropteroate synthase: DEHA2E11704g.
Step 9: From the product of step 7: 6-(Hydroxymethyl)-7,8-dihydropterin => Dihydropteroate. 6-(Hydroxymethyl)-7,8-dihydropterin + 4-Aminobenzoate <=> Dihydropteroate + H2O (R03066, EC 2.5.1.15). Catalysed by dihydroneopterin aldolase / 2-amino-4-hydroxy-6-hydroxymethyldihydropteridine diphosphokinase / dihydropteroate synthase: DEHA2E11704g.
Step 10: From the product of step 8: 6-Hydroxymethyl-7,8-dihydropterin diphosphate => Dihydropteroate. 6-Hydroxymethyl-7,8-dihydropterin diphosphate + 4-Aminobenzoate <=> Diphosphate + Dihydropteroate (R03067, EC 2.5.1.15). Catalysed by dihydroneopterin aldolase / 2-amino-4-hydroxy-6-hydroxymethyldihydropteridine diphosphokinase / dihydropteroate synthase: DEHA2E11704g.
Step 11: Dihydropteroate => Dihydrofolate. ATP + Dihydropteroate + L-Glutamate <=> ADP + Orthophosphate + Dihydrofolate (R02237, EC 6.3.2.12, 6.3.2.17). Catalysed by folylpolyglutamate synthase: DEHA2F08558g; dihydrofolate synthase: DEHA2F21846g.
Step 12: Dihydrofolate <=> Tetrahydrofolate. Tetrahydrofolate + NAD+ <=> Dihydrofolate + NADH + H+ (R00936, EC 1.5.1.3). Catalysed by dihydrofolate reductase: DEHA2C16456g. Alternatively: Tetrahydrofolate + NADP+ <=> Dihydrofolate + NADPH + H+ (R00939, EC 1.5.1.3). Catalysed by dihydrofolate reductase: DEHA2C16456g.

[Heme biosynthesis, plants and bacteria, glutamate => heme (module M00121, partly present)]
Step 1: L-Glutamate => L-Glutamyl-tRNA(Glu). tRNA(Glu) + L-Glutamate + ATP <=> L-Glutamyl-tRNA(Glu) + Diphosphate + AMP (R05578, EC 6.1.1.17). Catalysed by glutamyl-tRNA synthetase: DEHA2A12584g, DEHA2F23012g.
Step 2: L-Glutamyl-tRNA(Glu) => (S)-4-Amino-5-oxopentanoate. Reaction R04109. No gene is listed for this step.
Step 3: (S)-4-Amino-5-oxopentanoate => 5-Aminolevulinate. Reaction R02272. No gene is listed for this step.
Step 4: 5-Aminolevulinate => Porphobilinogen. Reaction R00036. No gene is listed for this step.
Step 5: Porphobilinogen => Hydroxymethylbilane. 4 Porphobilinogen + H2O <=> Hydroxymethylbilane + 4 Ammonia (R00084, EC 2.5.1.61). Catalysed by hydroxymethylbilane synthase: DEHA2F08888g.
Step 6: Hydroxymethylbilane => Uroporphyrinogen III. Hydroxymethylbilane <=> Uroporphyrinogen III + H2O (R03165, EC 4.2.1.75). Catalysed by uroporphyrinogen-III synthase: DEHA2E05654g.
Step 7: Uroporphyrinogen III => Coproporphyrinogen III. Uroporphyrinogen III <=> Coproporphyrinogen III + 4 CO2 (R03197, EC 4.1.1.37). Catalysed by uroporphyrinogen decarboxylase: DEHA2F06402g.
Step 8: Coproporphyrinogen III => Protoporphyrinogen IX. Coproporphyrinogen III + Oxygen <=> Protoporphyrinogen IX + 2 CO2 + 2 H2O (R03220, EC 1.3.3.3). Catalysed by coproporphyrinogen III oxidase: DEHA2F16456g.
Step 9: Protoporphyrinogen IX => Protoporphyrin. Protoporphyrinogen IX + 3 Oxygen <=> Protoporphyrin + 3 Hydrogen peroxide (R03222, EC 1.3.3.4). Catalysed by protoporphyrinogen/coproporphyrinogen III oxidase: DEHA2B10890g.
Step 10: Protoporphyrin => Heme. Protoporphyrin + Fe2+ <=> Heme + 2 H+ (R00310, EC 4.98.1.1). Catalysed by protoporphyrin/coproporphyrin ferrochelatase: DEHA2F23342g.

[Siroheme biosynthesis, glutamyl-tRNA => siroheme (module M00846, partly present)]
Step 1: L-Glutamyl-tRNA(Glu) => (S)-4-Amino-5-oxopentanoate. Reaction R04109. No gene is listed for this step.
Step 2: (S)-4-Amino-5-oxopentanoate => 5-Aminolevulinate. Reaction R02272. No gene is listed for this step.
Step 3: 5-Aminolevulinate => Porphobilinogen. Reaction R00036. No gene is listed for this step.
Step 4: Porphobilinogen => Hydroxymethylbilane. Reaction R00084 (DEHA2F08888g), as in step 5 of module M00121.
Step 5: Hydroxymethylbilane => Uroporphyrinogen III. Reaction R03165 (DEHA2E05654g), as in step 6 of module M00121.
Step 6: Uroporphyrinogen III => Precorrin 2. 2 S-Adenosyl-L-methionine + Uroporphyrinogen III <=> 2 S-Adenosyl-L-homocysteine + Precorrin 2 (R03194, EC 2.1.1.107). Catalysed by uroporphyrin-III C-methyltransferase: DEHA2E07128g, DEHA2G21912g.
Step 7: Precorrin 2 => Sirohydrochlorin. Precorrin 2 + NAD+ <=> Sirohydrochlorin + NADH + H+ (R03947, EC 1.3.1.76). Catalysed by precorrin-2 dehydrogenase / sirohydrochlorin ferrochelatase: DEHA2F02706g.
Step 8: Sirohydrochlorin => Siroheme. Siroheme + 2 H+ <=> Fe2+ + Sirohydrochlorin (R02864, EC 4.99.1.4). Catalysed by precorrin-2 dehydrogenase / sirohydrochlorin ferrochelatase: DEHA2F02706g.

[Heme biosynthesis, bacteria, glutamyl-tRNA => coproporphyrin III => heme (module M00926, partly present)]
Step 1: L-Glutamyl-tRNA(Glu) => (S)-4-Amino-5-oxopentanoate. Reaction R04109. No gene is listed for this step.
Step 2: (S)-4-Amino-5-oxopentanoate => 5-Aminolevulinate. Reaction R02272. No gene is listed for this step.
Step 3: 5-Aminolevulinate => Porphobilinogen. Reaction R00036. No gene is listed for this step.
Step 4: Porphobilinogen => Hydroxymethylbilane. Reaction R00084 (DEHA2F08888g), as in step 5 of module M00121.
Step 5: Hydroxymethylbilane => Uroporphyrinogen III. Reaction R03165 (DEHA2E05654g), as in step 6 of module M00121.
Step 6: Uroporphyrinogen III => Coproporphyrinogen III. Reaction R03197 (DEHA2F06402g), as in step 7 of module M00121.
Step 7: Coproporphyrinogen III => Coproporphyrin III. Coproporphyrinogen III + 3 Oxygen <=> Coproporphyrin III + 3 Hydrogen peroxide (R04178, EC 1.3.3.15). Catalysed by protoporphyrinogen/coproporphyrinogen III oxidase: DEHA2B10890g.
Step 8: Coproporphyrin III => Fe-coproporphyrin III. Fe-coproporphyrin III + 2 H+ <=> Coproporphyrin III + Fe2+ (R11329, EC 4.99.1.9). Catalysed by protoporphyrin/coproporphyrin ferrochelatase: DEHA2F23342g.
Step 9: Fe-coproporphyrin III => Heme. Reaction R11522. No gene is listed for this step.

[Glutathione biosynthesis, glutamate => glutathione (module M00118, partly present)]
Step 1: L-Glutamate => gamma-L-Glutamyl-L-cysteine. ATP + L-Glutamate + L-Cysteine <=> ADP + Orthophosphate + gamma-L-Glutamyl-L-cysteine (R00894, EC 6.3.2.2). Catalysed by glutamate---cysteine ligase catalytic subunit: DEHA2F26444g.
Step 2: gamma-L-Glutamyl-L-cysteine => Glutathione. ATP + gamma-L-Glutamyl-L-cysteine + Glycine <=> ADP + Orthophosphate + Glutathione (R00497, EC 6.3.2.3). Catalysed by glutathione synthase: DEHA2C15620g.

[Further reactions]
Malonyl-[acp] methyl ester => 3-Ketoglutaryl-[acp] methyl ester. Malonyl-[acp] methyl ester + Malonyl-[acyl-carrier protein] <=> 3-Ketoglutaryl-[acp] methyl ester + CO2 + Acyl-carrier protein (R10115, EC 2.3.1.179). Catalysed by 3-oxoacyl-[acyl-carrier-protein] synthase II: DEHA2B13948g.
3-Ketoglutaryl-[acp] methyl ester => 3-Hydroxyglutaryl-[acp] methyl ester. 3-Ketoglutaryl-[acp] methyl ester + NADPH + H+ <=> 3-Hydroxyglutaryl-[acp] methyl ester + NADP+ (R10116, EC 1.1.1.100). Catalysed by 3-oxoacyl-[acyl-carrier protein] reductase: DEHA2E17358g.
Glutaryl-[acp] methyl ester => 3-Ketopimeloyl-[acp] methyl ester. Glutaryl-[acp] methyl ester + Malonyl-[acyl-carrier protein] <=> 3-Ketopimeloyl-[acp] methyl ester + CO2 + Acyl-carrier protein (R10119, EC 2.3.1.179). Catalysed by 3-oxoacyl-[acyl-carrier-protein] synthase II: DEHA2B13948g.
3-Ketopimeloyl-[acp] methyl ester => 3-Hydroxypimeloyl-[acp] methyl ester. 3-Ketopimeloyl-[acp] methyl ester + NADPH + H+ <=> 3-Hydroxypimeloyl-[acp] methyl ester + NADP+ (R10120, EC 1.1.1.100). Catalysed by 3-oxoacyl-[acyl-carrier protein] reductase: DEHA2E17358g.
4-Hydroxy-3-polyprenylbenzoate => 2-Polyprenylphenol. 2-Polyprenylphenol + CO2 <=> 4-Hydroxy-3-polyprenylbenzoate (R04985, EC 4.1.1.98). Catalysed by flavin prenyltransferase: DEHA2G00704g.
5-Methoxy-2-methyl-3-(all-trans-polyprenyl)benzene-1,4-diol => 3-Demethylubiquinol. 5-Methoxy-2-methyl-3-(all-trans-polyprenyl)benzene-1,4-diol + Reduced acceptor + Oxygen <=> 3-Demethylubiquinol + Acceptor + H2O (R12067, EC 1.14.99.60). Catalysed by 3-demethoxyubiquinol 3-hydroxylase: DEHA2E15114g.
D-Fructose 6-phosphate => D-Mannose 6-phosphate. D-Mannose 6-phosphate <=> D-Fructose 6-phosphate (R00772, EC 5.3.1.8). Catalysed by mannose-6-phosphate isomerase: DEHA2B09350g.
D-Mannose 6-phosphate <=> D-Mannose 1-phosphate (R01818, EC 5.4.2.8). Catalysed by phosphomannomutase: DEHA2C01518g.
D-Mannose 1-phosphate => GDP-mannose. GTP + D-Mannose 1-phosphate <=> Diphosphate + GDP-mannose (R00885, EC 2.7.7.13). Catalysed by mannose-1-phosphate guanylyltransferase: DEHA2E15862g, DEHA2F01056g.
Glycine => 5-Aminolevulinate. Succinyl-CoA + Glycine <=> 5-Aminolevulinate + CoA + CO2 (R00830, EC 2.3.1.37). Catalysed by 5-aminolevulinate synthase: DEHA2B05478g.
D-Glucose 1-phosphate => UDP-glucose. UTP + D-Glucose 1-phosphate <=> Diphosphate + UDP-glucose (R00289, EC 2.7.7.9). Catalysed by UTP--glucose-1-phosphate uridylyltransferase: DEHA2G22990g.
D-Glucuronate => L-Gulonate. L-Gulonate + NADP+ <=> D-Glucuronate + NADPH + H+ (R01481, EC 1.1.1.2). Catalysed by alcohol dehydrogenase (NADP+): DEHA2B00286g, DEHA2C04488g, DEHA2C04510g, DEHA2C17666g.
2-Oxo-3-hydroxy-4-phosphobutanoate <=> O-Phospho-4-hydroxy-L-threonine. O-Phospho-4-hydroxy-L-threonine + 2-Oxoglutarate <=> 2-Oxo-3-hydroxy-4-phosphobutanoate + L-Glutamate (R05085, EC 2.6.1.52). Catalysed by phosphoserine aminotransferase: DEHA2F02200g.
Pyridoxine phosphate => Pyridoxal phosphate. Pyridoxine phosphate + Oxygen <=> Hydrogen peroxide + Pyridoxal phosphate (R00278, EC 1.4.3.5). Catalysed by pyridoxamine 5'-phosphate oxidase: DEHA2C16500g, DEHA2F17050g.
8-Amino-7-oxononanoate => 7,8-Diaminononanoate. S-Adenosyl-L-methionine + 8-Amino-7-oxononanoate <=> S-Adenosyl-4-methylthio-2-oxobutanoate + 7,8-Diaminononanoate (R03231, EC 2.6.1.62). Catalysed by adenosylmethionine---8-amino-7-oxononanoate aminotransferase: DEHA2G24750g.
Dethiobiotin => Biotin. Dethiobiotin + Sulfur donor + 2 S-Adenosyl-L-methionine + 2 e- + 2 H+ <=> Biotin + 2 L-Methionine + 2 5'-Deoxyadenosine (R01078, EC 2.8.1.6). Catalysed by biotin synthase: DEHA2B05390g.
L-Valine <=> 3-Methyl-2-oxobutanoic acid. L-Valine + 2-Oxoglutarate <=> 3-Methyl-2-oxobutanoic acid + L-Glutamate (R01214, EC 2.6.1.42). Catalysed by branched-chain amino acid aminotransferase: DEHA2D06952g.
D-Ribose 5-phosphate + D-Glyceraldehyde 3-phosphate + L-Glutamine => Pyridoxal phosphate. D-Ribose 5-phosphate + D-Glyceraldehyde 3-phosphate + L-Glutamine <=> Pyridoxal phosphate + L-Glutamate + 3 H2O + Orthophosphate (R10089, EC 4.3.3.6). Catalysed by pyridoxal 5'-phosphate synthase pdxS subunit: DEHA2F01364g; pyridoxal 5'-phosphate synthase pdxT subunit: DEHA2F01342g.
Chorismate => 4-Amino-4-deoxychorismate. Chorismate + L-Glutamine <=> 4-Amino-4-deoxychorismate + L-Glutamate (R01716, EC 2.6.1.85). Catalysed by para-aminobenzoate synthetase: DEHA2C08800g.
4-Amino-4-deoxychorismate => 4-Aminobenzoate. 4-Amino-4-deoxychorismate <=> 4-Aminobenzoate + Pyruvate (R05553, EC 4.1.3.38). Catalysed by 4-amino-4-deoxychorismate lyase: DEHA2G03872g.
Phylloquinone => Phylloquinol. Phylloquinone + NADH + H+ <=> Phylloquinol + NAD+ (R03816, EC 1.6.5.2). Catalysed by NAD(P)H dehydrogenase (quinone): DEHA2D02464g, DEHA2F16984g, DEHA2F17006g.
Heme => Heme O. Heme + H2O + trans,trans-Farnesyl diphosphate <=> Heme O + Diphosphate (R07411, EC 2.5.1.141). Catalysed by heme o synthase: DEHA2F18634g.
Heme O => Heme A. Heme O + H2O + 2 Acceptor <=> Heme A + 2 Reduced acceptor (R07412, EC 1.17.99.9). Catalysed by heme a synthase: DEHA2F15246g.
GTP => 7,8-Dihydroneopterin 3'-triphosphate. GTP + H2O <=> 7,8-Dihydroneopterin 3'-triphosphate + Formate (R00424, EC 3.5.4.16). Catalysed by GTP cyclohydrolase IA: DEHA2G20306g.
4-Methyl-5-(2-phosphooxyethyl)thiazole + 4-Amino-5-hydroxymethyl-2-methylpyrimidine diphosphate => Thiamin monophosphate. 4-Amino-5-hydroxymethyl-2-methylpyrimidine diphosphate + 4-Methyl-5-(2-phosphooxyethyl)thiazole <=> Diphosphate + Thiamin monophosphate (R03223, EC 2.5.1.3). Catalysed by thiamine-phosphate diphosphorylase / hydroxyethylthiazole kinase: DEHA2G01166g.
Menaquinone => Menaquinol. Menaquinone + H+ + NADH <=> Menaquinol + NAD+ (R02964, EC 1.6.5.2). Catalysed by NAD(P)H dehydrogenase (quinone): DEHA2D02464g, DEHA2F16984g, DEHA2F17006g.
NAD+ => NADP+. ATP + NAD+ <=> ADP + NADP+ (R00104, EC 2.7.1.23). Catalysed by NAD+ kinase: DEHA2C13464g.
Dihydrofolate <=> Folate. Dihydrofolate + NAD+ <=> Folate + NADH + H+ (R02235, EC 1.5.1.3). Catalysed by dihydrofolate reductase: DEHA2C16456g.
Folate => Tetrahydrofolate. Tetrahydrofolate + 2 NAD+ <=> Folate + 2 NADH + 2 H+ (R00937, EC 1.5.1.3). Catalysed by dihydrofolate reductase: DEHA2C16456g.
Tetrahydrofolate <=> THF-L-glutamate. ATP + Tetrahydrofolate + L-Glutamate <=> ADP + Orthophosphate + THF-L-glutamate (R00942, EC 6.3.2.17). Catalysed by folylpolyglutamate synthase: DEHA2F08558g.
Folate => Tetrahydrofolate. Tetrahydrofolate + 2 NADP+ <=> Folate + 2 NADPH + 2 H+ (R00940, EC 1.5.1.3). Catalysed by dihydrofolate reductase: DEHA2C16456g.
Dihydrofolate <=> Folate. Dihydrofolate + NADP+ <=> Folate + NADPH + H+ (R02236, EC 1.5.1.3). Catalysed by dihydrofolate reductase: DEHA2C16456g.
Thiamine => 5-(2-Hydroxyethyl)-4-methylthiazole + 4-Amino-5-hydroxymethyl-2-methylpyrimidine. Thiamine + H2O <=> 4-Amino-5-hydroxymethyl-2-methylpyrimidine + 5-(2-Hydroxyethyl)-4-methylthiazole + H+ (R02133, EC 3.5.99.2). Catalysed by hydroxymethylpyrimidine/phosphomethylpyrimidine kinase / thiaminase: DEHA2E20878g.
4-Amino-5-hydroxymethyl-2-methylpyrimidine => 4-Amino-2-methyl-5-(phosphooxymethyl)pyrimidine. ATP + 4-Amino-5-hydroxymethyl-2-methylpyrimidine <=> ADP + 4-Amino-2-methyl-5-(phosphooxymethyl)pyrimidine (R03471, EC 2.7.1.49). Catalysed by hydroxymethylpyrimidine/phosphomethylpyrimidine kinase / thiaminase: DEHA2E20878g.
5-(2-Hydroxyethyl)-4-methylthiazole => 4-Methyl-5-(2-phosphooxyethyl)thiazole. ATP + 5-(2-Hydroxyethyl)-4-methylthiazole <=> ADP + 4-Methyl-5-(2-phosphooxyethyl)thiazole (R04448, EC 2.7.1.50). Catalysed by thiamine-phosphate diphosphorylase / hydroxyethylthiazole kinase: DEHA2G01166g.
Enzyme N6-(dihydrolipoyl)lysine <=> Enzyme N6-(lipoyl)lysine. Enzyme N6-(dihydrolipoyl)lysine + NAD+ <=> Enzyme N6-(lipoyl)lysine + NADH + H+ (R07618, EC 1.8.1.4). Catalysed by dihydrolipoyl dehydrogenase: DEHA2C01342g.
Pyridoxal <=> Pyridoxal phosphate. ATP + Pyridoxal <=> ADP + Pyridoxal phosphate (R00174, EC 2.7.1.35). Catalysed by pyridoxine kinase: DEHA2E06710g, DEHA2F12342g.
L-Methionine => S-Adenosyl-L-methionine. Orthophosphate + Diphosphate + S-Adenosyl-L-methionine <=> ATP + L-Methionine + H2O (R00177, EC 2.5.1.6). Catalysed by S-adenosylmethionine synthetase: DEHA2E14212g.
Nicotinamide => Nicotinate. Nicotinamide + H2O <=> Nicotinate + Ammonia (R01268, EC 3.5.1.19). Catalysed by nicotinamidase: DEHA2C13552g.
Nicotinate => Nicotinate D-ribonucleotide. Nicotinate D-ribonucleotide + Diphosphate + ADP + Orthophosphate <=> Nicotinate + 5-Phospho-alpha-D-ribose 1-diphosphate + ATP + H2O + H+ (R01724, EC 6.3.4.21). Catalysed by nicotinate phosphoribosyltransferase: DEHA2G23870g.
Pyridoxine <=> Pyridoxine phosphate. ATP + Pyridoxine <=> ADP + Pyridoxine phosphate (R01909, EC 2.7.1.35). Catalysed by pyridoxine kinase: DEHA2E06710g, DEHA2F12342g.
3-(4-Hydroxyphenyl)pyruvate => Homogentisate. 3-(4-Hydroxyphenyl)pyruvate + Oxygen <=> Homogentisate + CO2 (R02521, EC 1.13.11.27). Catalysed by 4-hydroxyphenylpyruvate dioxygenase: DEHA2F01892g.
L-Cysteine => [Enzyme]-S-sulfanylcysteine. [Enzyme]-cysteine + L-Cysteine <=> [Enzyme]-S-sulfanylcysteine + L-Alanine (R07460, EC 2.8.1.7). Catalysed by cysteine desulfurase: DEHA2G10956g.
7,8-Dihydrobiopterin => Tetrahydrobiopterin. Tetrahydrobiopterin + NADP+ <=> 7,8-Dihydrobiopterin + NADPH + H+ (R11765, EC 1.5.1.3). Catalysed by dihydrofolate reductase: DEHA2C16456g.
THF-polyglutamate <=> THF-polyglutamate. ATP + THF-polyglutamate(n) + L-Glutamate <=> ADP + Orthophosphate + THF-polyglutamate(n+1) (R04241, EC 6.3.2.17). Catalysed by folylpolyglutamate synthase: DEHA2F08558g.

[Modules complete in this genome]
Ubiquinone biosynthesis, eukaryotes, 4-hydroxybenzoate + polyprenyl-PP => ubiquinone (M00128)
Adenine ribonucleotide biosynthesis, IMP => ADP,ATP (M00049)
De novo pyrimidine biosynthesis, glutamine (+ PRPP) => UMP (M00051)
Pyrimidine ribonucleotide biosynthesis, UMP => UDP/UTP,CDP/CTP (M00052)
C1-unit interconversion, eukaryotes (M00141)
Coenzyme A biosynthesis, pantothenate => CoA (M00120)
Lipoic acid biosynthesis, eukaryotes, octanoyl-ACP => dihydrolipoyl-H (M00882)
Lipoic acid biosynthesis, octanoyl-CoA => dihydrolipoyl-E2 (M00884)
Riboflavin biosynthesis, fungi, GTP => riboflavin/FMN/FAD (M00911)
Pantothenate biosynthesis, 2-oxoisovalerate/spermine => pantothenate (M00913)
NAD biosynthesis, tryptophan => quinolinate => NAD (M00912)
Pyridoxal phosphate biosynthesis, R5P + glyceraldehyde-3P + glutamine => pyridoxal-P (M00916)
Thiamine biosynthesis, pyridoxal-5P => TMP/thiamine/TPP (M00898)
